Glycerolipid metabolism in Christensenella minuta (metagenomic species pangenome msp_1300c)
Subsystem of Gut microbiome atlas model msp_1300c, a genome-scale metabolic model of Christensenella minuta (metagenomic species pangenome msp_1300c). It holds 5 reactions.
The model file names no subsystems; reactions are grouped by the subsystem or pathway that their identifiers have in BiGG, VMH, KEGG or MetaCyc, so a group may be only a fragment of its pathway.

1. Glycerol:NAD+ oxidoreductase, EC 1.1.1.6
   NADH + H+ + Glycerone → NAD + Glycerol  (cytosol)

2. Glycerol:NAD+ oxidoreductase, EC 1.1.1.1, 1.1.1.2, 1.1.1.21, 1.1.1.72
   NADH + H+ + D-Glyceraldehyde → NAD + Glycerol  (cytosol)

3. Glycerol:NADP+ oxidoreductase, EC 1.1.1.1, 1.1.1.2, 1.1.1.21, 1.1.1.72
   NADPH + H+ + D-Glyceraldehyde → NADP + Glycerol  (cytosol)

4. UDPglucose:1,2-diacylglycerol 3-D-glucosyltransferase, EC 2.4.1.157
   UDP-glucose + 1,2-Diacyl-sn-glycerol ⇌ UDP + Glcbeta1->3acyl2Gro  (cytosol)

5. Diglucosyl diacylglycerol synthase, EC 2.4.1.-
   UDP-glucose + Glcbeta1->3acyl2Gro ⇌ UDP + Diglucosyl-diacylglycerol  (cytosol)